Cardiolipin Biosynthesis CL(20:2(11Z,14Z)/14:0/18:4(6Z,9Z,12Z,15Z)/14:0) (PW230650)

Organism: Homo sapiens
Category: Metabolic

Summary:
Cardiolipin (CL) is an important component of the inner mitochondrial membrane where it constitutes about 20% of the total lipid composition. It is essential for the optimal function of numerous enzymes that are involved in mitochondrial energy metabolism (Wikipedia). Cardiolipin biosynthesis occurs mainly in the mitochondria, but there also exists an alternative synthesis route for CDP-diacylglycerol that takes place in the endoplasmic reticulum. This second route may supplement this pathway. All membrane-localized enzymes are coloured dark green in the image. First, dihydroxyacetone phosphate (or glycerone phosphate) from glycolysis is used by the cytosolic enzyme glycerol-3-phosphate dehydrogenase [NAD(+)] to synthesize sn-glycerol 3-phosphate. Second, the mitochondrial outer membrane enzyme glycerol-3-phosphate acyltransferase esterifies an acyl-group to the sn-1 position of sn-glycerol 3-phosphate to form 1-acyl-sn-glycerol 3-phosphate (lysophosphatidic acid or LPA). Third, the enzyme 1-acyl-sn-glycerol-3-phosphate acyltransferase converts LPA into phosphatidic acid (PA or 1,2-diacyl-sn-glycerol 3-phosphate) by esterifying an acyl-group to the sn-2 position of the glycerol backbone. PA is then transferred to the inner mitochondrial membrane to continue cardiolipin synthesis. Fourth, magnesium-dependent phosphatidate cytidylyltransferase catalyzes the conversion of PA into CDP-diacylglycerol. Fifth, CDP-diacylglycerol--glycerol-3-phosphate 3-phosphatidyltransferase synthesizes phosphatidylglycerophosphate (PGP). Sixth, phosphatidylglycerophosphatase and protein-tyrosine phosphatase dephosphorylates PGP to form phosphatidylglycerol (PG). Last, cardiolipin synthase catalyzes the synthesis of cardiolipin by transferring a phosphatidyl group from a second CDP-diacylglycerol to PG. It requires a divalent metal cation cofactor.

Reactions among these elements:
1. Dihydroxyacetone phosphate + NADH => Glycerol 3-phosphate + NAD; enzyme: Glycerol-3-phosphate dehydrogenase [NAD(+)], cytoplasmic (GPD1)
2. Eicosadienoyl-CoA + Glycerol 3-phosphate => Coenzyme A + LysoPA(20:2(11Z,14Z)/0:0); enzyme: Glycerol-3-phosphate acyltransferase (GPAM)

Proteins:
Glycerol-3-phosphate dehydrogenase [NAD(+)], cytoplasmic (GPD1, P21695); 1-Acyl-sn-glycerol-3-phosphate acyltransferase epsilon (AGPAT5, Q9NUQ2); Phosphatidate cytidylyltransferase 2 (CDS2, O95674); CDP-diacylglycerol--glycerol-3-phosphate 3-phosphatidyltransferase, mitochondrial (PGS1, Q32NB8); Phosphatidylglycerophosphatase and protein-tyrosine phosphatase 1 (PTPMT1, Q8WUK0); Cardiolipin synthase (CRLS1, Q9UJA2); Glycerol-3-phosphate acyltransferase

Genes in the diagram:
GPAM

Metabolites:
Coenzyme A; Cytidine monophosphate; Cytidine triphosphate; Dihydroxyacetone phosphate; Eicosadienoyl-CoA; Glycerol 3-phosphate; Hydrogen Ion; LysoPA(20:2(11Z,14Z)/0:0); NAD; NADH; PA(20:2(11Z,14Z)/14:0); PG(16:0/16:0); Phosphate; Pyrophosphate; Tetradecanoyl-CoA ; Water

References:
PMID 16678169, PMID 21173190, PMID 22409430, PMID 16460752